AGORA2 Cutibacterium acnes HL027PA2: Cell wall biosynthesis
Organism: Cutibacterium acnes HL027PA2
52 reactions and 28 genes.

- dTDP-4-amino-4,6-dideoxy-D-galactose <-> dTDP-3-oxo-4,6-dideoxy-D-glucose + Ammonium in the cytosol. dTDP-4-amino-4,6-dideoxy-D-glucose ammonia-lyase(dTDP-3-oxo-4,6-dideoxy-D-glucose-forming), encoded by HMPREF9610_RS11850.
- CMP + 2 H+ + Plasmenylethanolamine <-> 1-Alkenyl-2-acylglycerol + CDP-ethanolamine(1-) in the cytosol. R07384, encoded by HMPREF9610_RS07230 or WP_002539342.1.
- N-Acetyl-beta-D-mannosaminyl-1,4-N-acetyl-D- glucosaminyldiphosphoundecaprenol + 45 CDPglycerol <-> 45 CMP + 45 H+ + Prenol-45n teichoic acid in the cytosol. CDP-glycerol polyglycerophosphate glycerophosphotransferase, no gene assigned.
- 45 D-alanine + 45 ATP + Prenol-45n teichoic acid -> 45 AMP + 45 H2O + 45 Diphosphate + Prenol-45n teichoic acid-alanine substituted in the cytosol. D-alanine-polyphosphoribitol ligase, no gene assigned.
- Peptidoglycan polymer (n-1 subunits) + Prenol-45n teichoic acid-alanine substituted <-> glycerol teichoic acid (n=45), linked, D-ala substituted + Undecaprenyl phosphate in the cytosol. Teichoic acid D-alanine substituted export, no gene assigned.
- UDP-N-acetyl-alpha-D-glucosamine(2-) + Undecaprenyl phosphate -> UMP + Undecaprenyl diphospho N-acetyl-glucosamine in the cytosol. UDP-N-acetylglucosamine:undecaprenylphosphate N-acetylglucosamine -1-phosphate transferase (EC 2.7.8.33), encoded by HMPREF9610_RS09545.
- H2O + 30 UDP-N-acetyl-D-galactosamine(2-) + 30 UDPglucose <-> minor teichoic acid (acetylgalactosamine glucose phosphate, n=30) + 30 UDP + 30 UMP in the cytosol. Minor teichoic acid synthesis (n=30), no gene assigned.
- UDP-N-acetylmuramoyl-L-alanyl-gamma-D-glutamyl-L-lysyl-D-alanyl-D-alanine + Undecaprenyl phosphate -> Undecaprenyl-diphospho-N-acetylmuramoyl-L-alanyl-gamma-D-glutamyl-L-lysyl-D-alanyl-D-alanine + UMP in the cytosol. phospho-N-acetylmuramoyl-pentapeptide-transferase (gamma-glutamate) (EC 2.7.8.13), encoded by HMPREF9610_RS07230 or WP_002539342.1.
- Undecaprenyl-diphospho-N-acetylmuramoyl-L-alanyl-gamma-D-glutamyl-L-lysyl-D-alanyl-D-alanine + UDP-N-acetyl-alpha-D-glucosamine(2-) -> H+ + Undecaprenyl-diphospho-N-acetylmuramoyl-(N-acetylglucosamine)-L-alanyl-gamma-D-glutamyl-L-lysyl-D-alanyl-D-alanine + UDP in the cytosol. UDP-N-acetylglucosamine-N-acetylmuramyl-(pentapeptide)pyrophosphoryl-undecaprenol N-acetylglucosamine transferase (EC 2.4.1.227), encoded by (HMPREF9610_RS07245 or WP_002515244.1) or WP_002539239.1.
- ATP + Ammonium + Undecaprenyl-diphospho-N-acetylmuramoyl-(N-acetylglucosamine)-L-alanyl-gamma-D-glutamyl-L-lysyl-D-alanyl-D-alanine -> ADP + H+ + phosphate + Undecaprenyl-diphospho-N-acetylmuramoyl-(N-acetylglucosamine)-L-alanyl-D-isoglutaminyl-L-lysyl-D-alanyl-D-alanine in the cytosol. glutamine synthetase (uaaGgla) (EC 6.3.1.2), encoded by HMPREF9610_RS06835 or HMPREF9610_RS06805.
- Undecaprenyl phosphate + UDP-N-acetylmuramoyl-L-alanyl-D-glutamyl-meso-2,6-diaminopimeloyl-D-alanyl-D-alanine -> Undecaprenyl-diphospho-N-acetylmuramoyl-L-alanyl-D-glutamyl-meso-2,6-diaminopimeloyl-D-alanyl-D-alanine + UMP in the cytosol. phospho-N-acetylmuramoyl-pentapeptide-transferase (meso-2,6-diaminopimelate) (EC 2.7.8.13), encoded by WP_002539342.1 or HMPREF9610_RS07230.
- UDP-N-acetyl-alpha-D-glucosamine(2-) + Undecaprenyl-diphospho-N-acetylmuramoyl-L-alanyl-D-glutamyl-meso-2,6-diaminopimeloyl-D-alanyl-D-alanine -> H+ + Undecaprenyl-diphospho-N-acetylmuramoyl-(N-acetylglucosamine)-L-ala-D-glu-meso-2,6-diaminopimeloyl-D-ala-D-ala + UDP in the cytosol. UDP-N-acetylglucosamine-N-acetylmuramyl-(pentapeptide)pyrophosphoryl-undecaprenol N-acetylglucosamine transferase (EC 2.4.1.227), encoded by (HMPREF9610_RS07245 or WP_002515244.1) or WP_002539239.1.
- ATP + Ammonium + Undecaprenyl-diphospho-N-acetylmuramoyl-(N-acetylglucosamine)-L-ala-D-glu-meso-2,6-diaminopimeloyl-D-ala-D-ala -> ADP + H+ + phosphate + Undecaprenyl-diphospho-N-acetylmuramoyl-(N-acetylglucosamine)-L-alanyl-D-glutaminyl-meso-2,6-diaminopimeloyl-D-alanyl-D-alanine in the cytosol. glutamine synthetase (uaagmda) (EC 6.3.1.2), encoded by HMPREF9610_RS06805 or HMPREF9610_RS06835.
- Peptidoglycan polymer (n-1 subunits) + H+ + Undecaprenyl-diphospho-N-acetylmuramoyl-(N-acetylglucosamine)-L-ala-D-glu-meso-2,6-diaminopimeloyl-D-ala-D-ala -> Peptidoglycan polymer (n subunits) + CO2 + Undecaprenyl diphosphate in the cytosol. Peptidoglycan subunit synthesis, encoded by HMPREF9610_RS02030 or HMPREF9610_RS02025 or HMPREF9610_RS05740.
- H2O + Undecaprenyl diphosphate -> H+ + phosphate + Undecaprenyl phosphate in the cytosol. undecaprenyl-diphosphatase (EC 3.6.1.27), encoded by HMPREF9610_RS10690 or WP_002516473.1.
- Peptidoglycan polymer (n-1 subunits) + Prenol-45n teichoic acid-glucose substituted <-> glycerol teichoic acid (n=45), linked, glucose substituted + Undecaprenyl phosphate in the cytosol. Teichoic acid glucose substituted export, no gene assigned.
- Peptidoglycan polymer (n-1 subunits) + Prenol-45n teichoic acid <-> glycerol teichoic acid (n=45), linked, unsubstituted + Undecaprenyl phosphate in the cytosol. Teichoic acid unsubstituted export, no gene assigned.
- Prenol-45n teichoic acid + 45 UDPglucose <-> 45 H+ + Prenol-45n teichoic acid-glucose substituted + 45 UDP in the cytosol. Polyglycerol-phosphate alpha-glucosyltransferase, no gene assigned.
- Ethanolamine -> Acetaldehyde + Ammonium in the cytosol. Ethanolamine ammonia-lyase (EC 4.3.1.7), encoded by WP_002514433.1 or HMPREF9610_RS05065.
- Acetyl-CoA + D-Glucosamine 1-phosphate -> N-Acetyl-D-glucosamine 1-phosphate + CoA + H+ in the cytosol. glucosamine-1-phosphate N-acetyltransferase (EC 2.3.1.157), encoded by 765112.3.2379_5_4.peg or 765112.3.651_5_4.peg.
- ATP + Ammonium + Undecaprenyl-diphospho-N-acetylmuramoyl-(N-acetylglucosamine)-L-alanyl-D-glutamyl-L-lysyl-D-alanyl-D-alanine -> ADP + H+ + phosphate + Undecaprenyl-diphospho-N-acetylmuramoyl-(N-acetylglucosamine)-L-alanyl-D-glutaminyl-L-lysyl-D-alanyl-D-alanine in the cytosol. glutamine synthetase (uaaAgld) (EC 6.3.1.2), encoded by HMPREF9610_RS06835 or HMPREF9610_RS06805.
- 1,2-Diisoheptadecanoyl-sn-glycerol + UDPglucose <-> H+ + Monoglucosyl-1,2 diisoheptadecanoylglycerol + UDP in the cytosol. isoheptadecanoyl-UDP-glucosyltransferase (monoglucosyl), no gene assigned.
- Monoglucosyl-1,2 diisoheptadecanoylglycerol + UDPglucose <-> Diglucosyl-1,2 diisoheptadecanoylglycerol + H+ + UDP in the cytosol. isoheptadecanoyl-UDP-glucosyltransferase (diglucosyl), no gene assigned.
- 24 CDPglycerol + Diglucosyl-1,2 diisoheptadecanoylglycerol <-> 24 CMP + 24 H+ + Isoheptadecanoyllipoteichoic acid (n=24), linked, unsubstituted in the cytosol. isoheptadecanoyl-lipoteichoic acid synthesis (n=24), linked, unsubstituted (EC 2.7.8.12), no gene assigned.
- Isoheptadecanoyllipoteichoic acid (n=24), linked, unsubstituted + 24 UDPglucose <-> 24 H+ + Isoheptadecanoyllipoteichoic acid (n=24), linked, glucose substituted + 24 UDP in the cytosol. Isoheptadecanoyl-lipoteichoic acid synthesis n=24 linked glucose substituted, no gene assigned.
- 24 D-alanine + 24 ATP + Isoheptadecanoyllipoteichoic acid (n=24), linked, unsubstituted -> 24 AMP + 24 H2O + Isoheptadecanoyllipoteichoic acid (n=24), linked, D-alanine substituted + 24 Diphosphate in the cytosol. Isoheptadecanoyl-lipoteichoic acid synthesis n=24 unlinked D-alanine substituted, no gene assigned.
- Isoheptadecanoyllipoteichoic acid (n=24), linked, unsubstituted + 24 UDP-N-acetyl-alpha-D-glucosamine(2-) <-> 24 H+ + Isoheptadecanoyllipoteichoic acid (n=24), linked, N-acetyl-D-glucosamine + 24 UDP in the cytosol. isoheptadecanoyl-lipoteichoic acid synthesis (n=24), linked, N-acetylglucosamine substituted (EC 2.7.8.-), encoded by HMPREF9610_RS09545.
- D-Glucosamine 1-phosphate <-> D-Glucosamine 6-phosphate in the cytosol. phosphoglucosamine mutase (EC 5.4.2.10), encoded by 765112.3.1672_3.peg.
- 1,2-Diacyl-sn-glycerol (dioctadecanoyl, n-C18:0) + UDPglucose -> H+ + Monoglucosyl-1,2 distearoylglycerol + UDP in the cytosol. Stearoyl-UDP-glucosyltransferase monoglucosyl, no gene assigned.
- Monoglucosyl-1,2 distearoylglycerol + UDPglucose -> Diglucosyl-1,2 distearoylglycerol + H+ + UDP in the cytosol. Stearoyl-UDP-glucosyltransferase diglucosyl, no gene assigned.
- 24 CDPglycerol + Diglucosyl-1,2 distearoylglycerol <-> 24 CMP + 24 H+ + Stearoyllipoteichoic acid (n=24), linked, unsubstituted in the cytosol. stearoyl-lipoteichoic acid synthesis (n=24), linked, unsubstituted (EC 2.7.8.12), no gene assigned.
- Stearoyllipoteichoic acid (n=24), linked, unsubstituted + 24 UDPglucose <-> 24 H+ + Stearoyllipoteichoic acid (n=24), linked, glucose substituted + 24 UDP in the cytosol. Stearoyl-lipoteichoic acsd synthesis n=24 linked glucose substituted, no gene assigned.
- 24 D-alanine + 24 ATP + Stearoyllipoteichoic acid (n=24), linked, unsubstituted -> 24 AMP + 24 H2O + 24 Diphosphate + Stearoyllipoteichoic acid (n=24), linked, D-alanine substituted in the cytosol. Stearoyl-lipoteichoic acid synthesis n=24 unlinked D-alanine substituted, no gene assigned.
- Stearoyllipoteichoic acid (n=24), linked, unsubstituted + 24 UDP-N-acetyl-alpha-D-glucosamine(2-) <-> 24 H+ + Stearoyllipoteichoic acid (n=24), linked, N-acetyl-D-glucosamine + 24 UDP in the cytosol. stearoyl-lipoteichoic acid synthesis (n=24), linked, N-acetylglucosamine substituted (EC 2.7.8.-), encoded by HMPREF9610_RS09545.
- 24 CDPglycerol + Diglucosyl-1,2 dianteisoheptadecanoylglycerol <-> Anteisoheptadecanoyllipoteichoic acid (n=24), linked, unsubstituted + 24 CMP + 24 H+ in the cytosol. anteisoheptadecanoyl-lipoteichoic acid synthesis (n=24), linked, unsubstituted (EC 2.7.8.12), no gene assigned.
- Anteisoheptadecanoyllipoteichoic acid (n=24), linked, unsubstituted + 24 UDPglucose <-> Anteisoheptadecanoyllipoteichoic acid (n=24), linked, glucose substituted + 24 H+ + 24 UDP in the cytosol. Anteisoheptadecanoyl-lipoteichoic acid synthesis n=24 linked glucose substituted, no gene assigned.
- Anteisoheptadecanoyllipoteichoic acid (n=24), linked, unsubstituted + 24 D-alanine + 24 ATP -> Anteisoheptadecanoyllipoteichoic acid (n=24), linked, D-alanine substituted + 24 AMP + 24 H2O + 24 Diphosphate in the cytosol. Anteisoheptadecanoyl-lipoteichoic acid synthesis n=24 unlinked D-alanine substituted, no gene assigned.
- Anteisoheptadecanoyllipoteichoic acid (n=24), linked, unsubstituted + 24 UDP-N-acetyl-alpha-D-glucosamine(2-) <-> Anteisoheptadecanoyllipoteichoic acid (n=24), linked, N-acetyl-D-glucosamine + 24 H+ + 24 UDP in the cytosol. anteisoheptadecanoyl-lipoteichoic acid synthesis (n=24), linked, N-acetylglucosamine substituted (EC 2.7.8.-), encoded by HMPREF9610_RS09545.
- Myristoyllipoteichoic acid (n=24), linked, unsubstituted + 24 UDP-N-acetyl-alpha-D-glucosamine(2-) <-> 24 H+ + Myristoyllipoteichoic acid (n=24), linked, N-acetyl-D-glucosamine + 24 UDP in the cytosol. myristoyl-lipoteichoic acid synthesis (n=24), linked, N-acetylglucosamine substituted (EC 2.7.8.-), encoded by HMPREF9610_RS09545.
- Palmitoyllipoteichoic acid (n=24), linked, unsubstituted + 24 UDP-N-acetyl-alpha-D-glucosamine(2-) <-> 24 H+ + Palmitoyllipoteichoic acid (n=24), linked, N-acetyl-D-glucosamine + 24 UDP in the cytosol. palmitoyl-lipoteichoic acid synthesis (n=24), linked, N-acetylglucosamine substituted (EC 2.7.8.-), encoded by HMPREF9610_RS09545.
- Anteisopentadecanoyllipoteichoic acid (n=24), linked, unsubstituted + 24 UDP-N-acetyl-alpha-D-glucosamine(2-) <-> Anteisopentadecanoyllipoteichoic acid (n=24), linked, N-acetyl-D-glucosamine + 24 H+ + 24 UDP in the cytosol. anteisopentadecanoyl-lipoteichoic acid synthesis (n=24), linked, N-acetylglucosamine substituted (EC 2.7.8.-), encoded by HMPREF9610_RS09545.
- Isotetradecanoyllipoteichoic acid (n=24), linked, unsubstituted + 24 UDP-N-acetyl-alpha-D-glucosamine(2-) <-> 24 H+ + Isotetradecanoyllipoteichoic acid (n=24), linked, N-acetyl-D-glucosamine + 24 UDP in the cytosol. isotetradecanoyl-lipoteichoic acid synthesis (n=24), linked, N-acetylglucosamine substituted (EC 2.7.8.-), encoded by HMPREF9610_RS09545.
- Isopentadecanoyllipoteichoic acid (n=24), linked, unsubstituted + 24 UDP-N-acetyl-alpha-D-glucosamine(2-) <-> 24 H+ + Isopentadecanoyllipoteichoic acid (n=24), linked, N-acetyl-D-glucosamine + 24 UDP in the cytosol. isopentadecanoyl-lipoteichoic acid synthesis (n=24), linked, N-acetylglucosamine substituted (EC 2.7.8.-), encoded by HMPREF9610_RS09545.
- Isohexadecanoyllipoteichoic acid (n=24), linked, unsubstituted + 24 UDP-N-acetyl-alpha-D-glucosamine(2-) <-> 24 H+ + Isohexadecanoyllipoteichoic acid (n=24), linked, N-acetyl-D-glucosamine + 24 UDP in the cytosol. isohexadecanoyl-lipoteichoic acid synthesis (n=24), linked, N-acetylglucosamine substituted (EC 2.7.8.-), encoded by HMPREF9610_RS09545.
- H+ + NADPH + UDP-N-acetyl-3-O-(1-carboxyvinyl)-D-glucosamine -> NADP+ + UDP-N-acetylmuramate in the cytosol. UDP-N-acetylenolpyruvoylglucosamine reductase (EC 1.1.1.158), encoded by HMPREF9610_RS10350 or WP_002539129.1.
- L-alanine + ATP + UDP-N-acetylmuramate -> ADP + H+ + phosphate + UDP-N-acetylmuramoyl-L-alanine in the cytosol. UDP-N-acetylmuramoyl-L-alanine synthetase (EC 6.3.2.8), encoded by HMPREF9610_RS07250 or WP_002515672.1.
- ATP + D-Glutamate + UDP-N-acetylmuramoyl-L-alanine -> ADP + H+ + phosphate + UDP-N-acetylmuramoyl-L-alanyl-D-glutamate in the cytosol. UDP-N-acetylmuramoyl-L-alanyl-D-glutamate synthetase (EC 6.3.2.9), encoded by HMPREF9610_RS07235.
- ATP + L-lysine + UDP-N-acetylmuramoyl-L-alanyl-D-glutamate <-> ADP + H+ + phosphate + UDP-N-acetylmuramoyl-L-alanyl-alpha-D-glutamyl-L-lysine in the cytosol. UDP-N-acetylmuramoyl-L-alanyl-D-glutamate:L-lysine ligase, encoded by HMPREF9610_RS00305 or WP_002516638.1.
- meso-2,6-Diaminoheptanedioate + ATP + UDP-N-acetylmuramoyl-L-alanyl-D-glutamate -> ADP + H+ + phosphate + UDP-N-acetylmuramoyl-L-alanyl-D-gamma-glutamyl-meso-2,6-diaminopimelate in the cytosol. UDP-N-acetylmuramoyl-L-alanyl-D-glutamyl-meso-2,6-diaminopimelate synthetase (EC 6.3.2.13), encoded by HMPREF9610_RS07220.
- D-Alanyl-D-alanine + ATP + UDP-N-acetylmuramoyl-L-alanyl-D-gamma-glutamyl-meso-2,6-diaminopimelate -> ADP + H+ + phosphate + UDP-N-acetylmuramoyl-L-alanyl-D-glutamyl-meso-2,6-diaminopimeloyl-D-alanyl-D-alanine in the cytosol. UDP-N-acetylmuramoyl-L-alanyl-D-glutamyl-meso-2,6-diaminopimeloyl-D-alanyl-D-alanine synthetase (EC 6.3.2.15), no gene assigned.
- Farnesyl diphosphate + 8 Isopentenyl diphosphate -> 8 Diphosphate + Undecaprenyl diphosphate in the cytosol. Undecaprenyl diphosphate synthase (EC 2.5.1.31), no gene assigned.
- 2-Octaprenyl-6-methoxy-1,4-benzoquinone + S-Adenosyl-L-methionine -> 2-Octaprenyl-3-methyl-6-methoxy-1,4-benzoquinone + S-Adenosyl-L-homocysteine + H+ in the cytosol. URFGTT (EC 2.1.1.-), encoded by 765112.3.1055_13.peg.

Genes: HMPREF9610_RS09545, HMPREF9610_RS11850, HMPREF9610_RS00305, WP_002516638.1, HMPREF9610_RS07230, WP_002539342.1, WP_002514433.1, HMPREF9610_RS05065, 765112.3.2379_5_4.peg, 765112.3.651_5_4.peg, HMPREF9610_RS06835, HMPREF9610_RS06805, HMPREF9610_RS02030, HMPREF9610_RS02025, HMPREF9610_RS05740, 765112.3.1672_3.peg, HMPREF9610_RS07220, HMPREF9610_RS07245, WP_002515244.1, WP_002539239.1, HMPREF9610_RS07235, HMPREF9610_RS07250, WP_002515672.1, HMPREF9610_RS10350, WP_002539129.1, HMPREF9610_RS10690, WP_002516473.1, 765112.3.1055_13.peg